Fatty acid oxidation in Mus musculus (part 4 of 4)
Subsystem of iMiceBrain_APOE_annotated_FINAL (BaloniLab/iMiceBrain), a genome-scale metabolic model of Mus musculus. It holds 697 reactions and 81 genes.

521. Fatty Acid Beta Oxidation (C10:2->C10:3), Peroxisomal (FAOXC102C103x)
   Oxygen + 4,7-Decadienoyl Coenzyme A -> Hydrogen Peroxide + 2,4,7-Decatrienoyl Coenzyme A  (peroxisome)
   Genes: Acox1

522. Fatty Acid Beta Oxidation (C10:3->C10:2), Peroxisomal (FAOXC103C102x)
   H+ + NADPH + 2,4,7-Decatrienoyl Coenzyme A -> NADP+ + 3,7-Decadienoyl Coenzyme A  (peroxisome)
   Genes: Decr2

523. Isomerization (C10:2), Peroxisomal (FAOXC102x)
   3,7-Decadienoyl Coenzyme A -> 2,7-Decadienoyl Coenzyme A  (peroxisome)
   Genes: Ehhadh or Eci2

524. Fatty Acid Beta Oxidation (C10:2->C8:1), Peroxisomal (FAOXC102C81x)
   NAD+ + H2O + CoA + 2,7-Decadienoyl Coenzyme A -> H+ + NADH + Acetyl Coenzyme A + 5-Octenoyl Coenzyme A  (peroxisome)
   Genes: Ehhadh and Hsd17b4 and Acaa1b

525. Fatty Acid Beta Oxidation (C8:1->C6:1), Peroxisomal (FAOXC81C61x)
   NAD+ + Oxygen + H2O + CoA + 5-Octenoyl Coenzyme A -> H+ + NADH + Hydrogen Peroxide + Acetyl Coenzyme A + 3-Hexenoyl Coenzyme A  (peroxisome)
   Genes: Acox1 and Ehhadh and Hsd17b4 and Acaa1b

526. Isomerization (C6:1), Peroxisomal (FAOXC61x)
   3-Hexenoyl Coenzyme A -> Trans-Hex-2-Enoyl Coenzyme A  (peroxisome)
   Genes: Ehhadh or Eci2

527. Beta oxidation of long chain fatty acid (FAOXC18480x)
   5 NAD+ + Oxygen + 5 H2O + 5 CoA + Stearidonoyl Coenzyme A -> 5 H+ + 5 NADH + Hydrogen Peroxide + 5 Acetyl Coenzyme A + Octanoyl Coenzyme A (N-C8:0 Coenzyme A)  (peroxisome)
   Genes: (Acox1 and Hsd17b4 and Acaa1b) or (Acaa1b and Acox1 and Ehhadh) or (Acox1 and Acaa1b and Ehhadh) or (Hsd17b4 and Acaa1b and Acox1)

528. Lipase, extracellular (LPS2e)
   H2O + Diglyceride -> H+ + R Total + Monoacylglycerol 2  (extracellular)
   Genes: Lipc

529. Lipase, extracellular (LPS3e)
   H2O + Monoacylglycerol 2 -> H+ + R Total 2 Position + Glycerol  (extracellular)
   Genes: Lipc

530. Beta oxidation of long chain fatty acid (FAOXC2452253x)
   NAD+ + Oxygen + H2O + CoA + (9Z,12Z,15Z,18Z,21Z)-Tetracosapentaenoyl Coenzyme A -> H+ + NADH + Hydrogen Peroxide + Acetyl Coenzyme A + Docosa-7,10,13,16,19-All-Cis-Pentaenoyl Coenzyme A  (peroxisome)
   Genes: (Hsd17b4 and Acaa1b and Acox1) or (Acaa1b and Acox1 and Ehhadh) or (Acox1 and Acaa1b and Ehhadh) or (Acox1 and Hsd17b4 and Acaa1b)

531. Beta oxidation of long chain fatty acid (FAOXC246226x)
   NAD+ + Oxygen + H2O + CoA + Tetracosa-6,9,12,15,18,21-All-Cis-Hexaenoyl Coenzyme A -> H+ + NADH + Hydrogen Peroxide + Acetyl Coenzyme A + Cervonyl Coenzyme A  (peroxisome)
   Genes: (Hsd17b4 and Acaa1b and Acox1) or (Acox1 and Hsd17b4 and Acaa1b) or (Acaa1b and Acox1 and Ehhadh) or (Acox1 and Acaa1b and Ehhadh)

532. Beta oxidation of long chain fatty acid (FAOXC226205x)
   NAD+ + H2O + CoA + Cervonyl Coenzyme A -> H+ + NADH + Acetyl Coenzyme A + Eicosa-5,8,11,14,17-All-Cis-Pentaenoyl Coenzyme A  (peroxisome)
   Genes: (Hsd17b4 and Acaa1b and Acox1) or (Acox1 and Hsd17b4 and Acaa1b) or (Acaa1b and Acox1 and Ehhadh) or (Acox1 and Acaa1b and Ehhadh)

533. Uptake of docosanoic acid by cells by diffusion (DOCOSACTDe)
   Docosanoic Acid [extracellular] <-> Docosanoic Acid [cytoplasm]

534. Transport of Docosanoic Acid by Diffusion (DOCOSACTDr)
   Docosanoic Acid [cytoplasm] <-> Docosanoic Acid [endoplasmic Reticulum]

535. Activation of docosanoic acid for transport (DOCOSACT)
   ATP + CoA + Docosanoic Acid -> Diphosphate + AMP + Docosanoyl Coenzyme A  (cytoplasm)
   Genes: Acsbg1 or Acsbg2

536. Fatty-acid--CoA ligase (FACOAL241)
   ATP + CoA + Nervonic Acid -> Diphosphate + AMP + Cis-15-Tetracosenoyl Coenzyme A  (cytoplasm)
   Genes: Acsl1

537. Aldehyde dehydrogenase (pristanal, NAD) (ALDD21)
   H2O + NAD+ + Pristanal -> 2 H+ + NADH + Pristanic Acid  (cytoplasm)
   Genes: Aldh3a2

538. Fatty-acid--CoA ligase (FACOAL191)
   ATP + CoA + Pristanic Acid -> Diphosphate + AMP + Pristanoyl Coenzyme A  (cytoplasm)
   Genes: Slc27a2

539. HMR 3397 (HMR_3397)
   6 FAD + 7 NAD+ + 7 H2O + 7 CoA + 9Z-Heptadecenoyl Coenzyme A -> 6 FADH2 + 7 H+ + 7 NADH + Propanoyl Coenzyme A + 7 Acetyl Coenzyme A  (mitochondrion)

540. HMR 3396 (HMR_3396)
   6 FAD + 7 NAD+ + 7 H2O + 7 CoA + 10Z-Heptadecenoyl Coenzyme A -> 6 FADH2 + 7 H+ + 7 NADH + Propanoyl Coenzyme A + 7 Acetyl Coenzyme A  (mitochondrion)

541. Palmitoyl Coenzyme A:L-Carnitine O-Palmitoyltransferase (r0433_1)
   CoA + Malonyl-Carnitin -> H+ + L-Carnitine + Malonyl Coenzyme A  (peroxisome)
   Genes: Cpt1a and Cpt2

542. Carnitine dimethyl nonanoyl transferase, revsible, peroxisomal (CSNAT2x)
   L-Carnitine + 4,8 Dimethylnonanoyl Coenzyme A <-> CoA + 4,8-Dimethylnonanoyl Carnitine  (peroxisome)
   Genes: Crot or Crat

543. Production of succinyl carnitine (SUCCCROT)
   L-Carnitine + Succinyl Coenzyme A <-> Succinyl Carnitine + CoA  (peroxisome)
   Genes: Crot

544. Production of adipoyl carnitine (ADPCOACROT)
   L-Carnitine + Adipoyl Coenzyme A <-> CoA + Adipoyl Carnitine  (peroxisome)
   Genes: Crot

545. Production of sebacoyl carnitine (SEBCOACROT)
   L-Carnitine + Sebacoyl Coenzyme A <-> CoA + Sebacoyl Carnitine  (peroxisome)
   Genes: Crot

546. Carnitine O-aceyltransferase, peroxisomal (CSNAT3x)
   L-Carnitine + Propanoyl Coenzyme A <-> CoA + O-Propanoylcarnitine  (peroxisome)
   Genes: Crat

547. Transport into the cytosol from peroxisome (carnitine) (PCRNtc)
   O-Propanoylcarnitine [peroxisome] -> O-Propanoylcarnitine [cytoplasm]

548. Production of Dodecanedioyl Carnitine (FAOXC12DCx)
   L-Carnitine + Dodecanedioyl Coenzyme A <-> CoA + Dodecanedioyl Carnitine  (peroxisome)
   Genes: Crot

549. Production of suberyl carnitine (SUBERCROT)
   L-Carnitine + Suberyl Coenzyme A <-> CoA + Suberyl Carnitine  (peroxisome)
   Genes: Crot

550. Palmitoyl-CoA:L-carnitine O-palmitoyltransferase Fatty acid metabolism EC:2.3.1.21 (r0440)
   Linoleic Coenzyme A + L-Carnitine -> CoA + Linoleyl Carnitine  (peroxisome)
   Genes: Cpt1a and Cpt2

551. Malonyl-CoA Decarboxylase peroxisomal (MCDp), EC 4.1.1.9
   H+ + Malonyl Coenzyme A -> Acetyl Coenzyme A + CO2  (peroxisome)
   Genes: Mlycd

552. Beta Oxidation of Long Chain Fatty Acid (FAOXC260240x_1)
   NAD+ + Oxygen + H2O + CoA + Hexacosanoyl Coenzyme A -> H+ + NADH + Hydrogen Peroxide + Acetyl Coenzyme A + Tetracosanoyl Coenzyme A  (peroxisome)
   Genes: (Hsd17b4 and Acaa1b and Acox1) or (Acox1 and Acaa1b and Ehhadh) or (Acox1 and Hsd17b4 and Acaa1b) or (Acaa1b and Acox1 and Ehhadh)

553. Beta oxidation of long chain fatty acid (FAOXC2242046x)
   NAD+ + Oxygen + H2O + CoA + Adrenoyl Coenzyme A -> H+ + NADH + Hydrogen Peroxide + Acetyl Coenzyme A + Arachidonoyl Coenzyme A  (peroxisome)
   Genes: (Hsd17b4 and Acaa1b and Acox1) or (Acox1 and Acaa1b and Ehhadh) or (Acaa1b and Acox1 and Ehhadh) or (Acox1 and Hsd17b4 and Acaa1b)

554. Fatty-acid--CoA ligase (FACOAL200)
   ATP + CoA + Arachidic Acid -> Diphosphate + AMP + Arachidoyl Coenzyme A  (cytoplasm)
   Genes: Acsl1

555. HMR 3056 (HMR_3056)
   10 NAD+ + 10 Oxygen + 10 H2O + 10 CoA + Tricosanoyl Coenzyme A -> 10 H+ + 10 NADH + 10 Hydrogen Peroxide + 10 Acetyl Coenzyme A + Propanoyl Coenzyme A  (peroxisome)

556. (S)-3-Hydroxyhexadecanoyl Coenzyme A:NAD+ Oxidoreductase (r0714_1)
   NAD+ + 3S-Hydroxyhexadecanoyl Coenzyme A -> H+ + NADH + 3-Oxopalmitoyl Coenzyme A  (mitochondrion)
   Genes: Hadha and Ehhadh and Hadh

557. Acetyl-CoA C-acyltransferase (C16:0) (ACACT7m), EC 2.3.1.155, 2.3.1.16, 2.3.1.9
   CoA + 3-Oxopalmitoyl Coenzyme A -> Acetyl Coenzyme A + Myristoyl Coenzyme A  (mitochondrion)
   Genes: (Acaa2 and Hadhb) or (Hadhb and Acaa1b)

558. Beta oxidation of long chain fatty acid (FAOXC2251836x)
   2 NAD+ + 2 H2O + 2 CoA + (4Z,7Z,10Z,13Z,16Z)-Docosapentaenoyl Coenzyme A -> 2 H+ + 2 NADH + 2 Acetyl Coenzyme A + Gamma-Linolenoyl Coenzyme A  (peroxisome)
   Genes: (Hsd17b4 and Acaa1b and Acox1) or (Acox1 and Acaa1b and Ehhadh) or (Acox1 and Hsd17b4 and Acaa1b) or (Acaa1b and Acox1 and Ehhadh)

559. Beta oxidation of long chain fatty acid (FAOXC183806x)
   5 NAD+ + 2 Oxygen + 5 H2O + 5 CoA + Gamma-Linolenoyl Coenzyme A -> 5 H+ + 5 NADH + 2 Hydrogen Peroxide + 5 Acetyl Coenzyme A + Octanoyl Coenzyme A (N-C8:0 Coenzyme A)  (peroxisome)
   Genes: (Hsd17b4 and Acaa1b and Acox1) or (Acaa1b and Acox1 and Ehhadh) or (Acox1 and Hsd17b4 and Acaa1b) or (Acox1 and Acaa1b and Ehhadh)

560. Activation of Succinate (SUCCACT)
   ATP + CoA + Succinate -> Diphosphate + AMP + Succinyl Coenzyme A  (cytoplasm)

561. HMR 3053 (HMR_3053)
   11 NAD+ + 7 Oxygen + 11 H2O + 11 CoA + 12Z,15Z,18Z,21Z-Tetracosatetraenoyl Coenzyme A -> 11 H+ + 11 NADH + 7 Hydrogen Peroxide + 12 Acetyl Coenzyme A  (peroxisome)

562. HMR 3054 (HMR_3054)
   11 NAD+ + 6 Oxygen + 11 H2O + 11 CoA + (9Z,12Z,15Z,18Z,21Z)-Tetracosapentaenoyl Coenzyme A -> 11 H+ + 11 NADH + 6 Hydrogen Peroxide + 12 Acetyl Coenzyme A  (peroxisome)

563. Palmitoyl Coenzyme A Hydrolase (HMR_0201)
   H2O + 9E-Tetradecenoyl Coenzyme A -> H+ + CoA + 9E-Tetradecenoic Acid (N-C14:1)  (cytoplasm)
   Genes: Acot7 or Acot2 or Baat or Acot4 or Acot3 or Acot6

564. Fatty-Acid- Coenzyme A Ligase (FACOAL240_1)
   ATP + CoA + Lignocerate -> Diphosphate + AMP + Tetracosanoyl Coenzyme A  (cytoplasm)
   Genes: Acsl1

565. Fatty Acid Omega Oxidation (C16->W-Ohc16), Endoplasmatic Reticulum (FAOXC16OHC16r)
   Hexadecanoate (N-C16:0) + NADPH + Oxygen -> H2O + NADP+ + Omega Hydroxy Hexadecanoate (N-C16:0)  (endoplasmic Reticulum)
   Genes: Cyp4f18 and Cyp4f13

566. Transport of W-Hydroxypalmitic Acid by Diffusion (OMHPALTD)
   Omega Hydroxy Hexadecanoate (N-C16:0) [endoplasmic Reticulum] <-> Omega Hydroxy Hexadecanoate (N-C16:0) [cytoplasm]

567. Fatty Acid Omega Oxidation (W-Ohc16->C16Dc) (FAOXOHC16C16DCc)
   H2O + 2 NAD+ + Omega Hydroxy Hexadecanoate (N-C16:0) -> 2 H+ + 2 NADH + Hexadecanediocacid  (cytoplasm)
   Genes: Adh5 and Aldh3a2

568. Transport of Hexadecanedioc Acid by Diffusion (HEXDIACtr)
   Hexadecanediocacid [cytoplasm] <-> Hexadecanediocacid [endoplasmic Reticulum]

569. Fatty Acid Activation (C16Dc), Endoplasmatic Reticulum (FAOXC16DCr)
   ATP + CoA + Hexadecanediocacid -> AMP + Diphosphate + Hexadecanedioyl Coenzyme A  (endoplasmic Reticulum)
   Genes: Acsl5

570. Transport of Hexadecanedioyl Coa (HEXDICOAACBPx)
   Hexadecanedioyl Coenzyme A [endoplasmic Reticulum] -> Hexadecanedioyl Coenzyme A [peroxisome]
   Genes: Dbi

571. Fatty Acid Beta Oxidation (C16Dc->C14Dc), Peroxisomal (FAOXC16DCC14DCx)
   NAD+ + Oxygen + H2O + CoA + Hexadecanedioyl Coenzyme A -> H+ + NADH + Hydrogen Peroxide + Acetyl Coenzyme A + Tetradecanedioyl Coenzyme A  (peroxisome)
   Genes: Acox1 and Ehhadh and Hsd17b4 and Acaa1b

572. Fatty Acid Beta Oxidation (C14Dc->C12Dc), Peroxisomal (FAOXC14DCC12DCx)
   NAD+ + Oxygen + H2O + CoA + Tetradecanedioyl Coenzyme A -> H+ + NADH + Hydrogen Peroxide + Acetyl Coenzyme A + Dodecanedioyl Coenzyme A  (peroxisome)
   Genes: Acox1 and Ehhadh and Hsd17b4 and Acaa1b

573. Thioesterification of Dodecanedioyl Coenzyme A for Release into Cytosol (C12DCACOT)
   H2O + Dodecanedioyl Coenzyme A -> H+ + CoA + Dodecanedioic Acid  (peroxisome)
   Genes: Acot8

574. Transport of Dodecanedioic Acid by Diffusion (C12DCTD)
   Dodecanedioic Acid [peroxisome] <-> Dodecanedioic Acid [cytoplasm]

575. Activation of Dodecanedioic Acid (C12DCACT)
   ATP + CoA + Dodecanedioic Acid -> Diphosphate + AMP + Dodecanedioyl Coenzyme A  (cytoplasm)

576. Fatty Acid Beta Oxidation (C12Dc->C10Dc), Peroxisomal (FAOXC12DCC10DCx)
   NAD+ + Oxygen + H2O + CoA + Dodecanedioyl Coenzyme A -> H+ + NADH + Hydrogen Peroxide + Acetyl Coenzyme A + Sebacoyl Coenzyme A  (peroxisome)
   Genes: Acox1 and Ehhadh and Hsd17b4 and Acaa1b

577. Thioesterification of sebacoylcoa for release into cytosol (SEBCOAPET)
   H2O + Sebacoyl Coenzyme A -> H+ + CoA + Sebacicacid  (peroxisome)
   Genes: Acot8

578. Transport of sebacic acid into cytosol (diffusion) (SEBACIDTD)
   Sebacicacid [peroxisome] <-> Sebacicacid [cytoplasm]

579. Activation of sebacic acidd (SEBACACT)
   ATP + CoA + Sebacicacid -> Diphosphate + AMP + Sebacoyl Coenzyme A  (cytoplasm)

580. Fatty Acid Beta Oxidation (C10Dc->C8Dc) (FAOXC10DCC8DCx)
   NAD+ + Oxygen + H2O + CoA + Sebacoyl Coenzyme A -> H+ + NADH + Hydrogen Peroxide + Acetyl Coenzyme A + Suberyl Coenzyme A  (peroxisome)
   Genes: Acox1 and Ehhadh and Hsd17b4 and Acaa1b

581. Thioesterification of suberyl coa for release into cytosol (SBCOAACOTx)
   H2O + Suberyl Coenzyme A -> H+ + CoA + Suberic Acid  (peroxisome)
   Genes: Acot8

582. Transport of suberic acid into cytosol (diffusion) (SUBEACTD)
   Suberic Acid [peroxisome] <-> Suberic Acid [cytoplasm]

583. Activation of suberic acid for formation of suberyl carnitine (SUBERICACT)
   ATP + CoA + Suberic Acid -> Diphosphate + AMP + Suberyl Coenzyme A  (cytoplasm)

584. Fatty Acid Beta Oxidation (C8Dc->C6Dc), Peroxisomal (FAOXC8DCC6DCx)
   NAD+ + Oxygen + H2O + CoA + Suberyl Coenzyme A -> H+ + NADH + Hydrogen Peroxide + Acetyl Coenzyme A + Adipoyl Coenzyme A  (peroxisome)
   Genes: Acox1 and Ehhadh and Hsd17b4 and Acaa1b

585. Thioesterification of adipoyl coA for release into cytosol (ADPCOAPTE)
   H2O + Adipoyl Coenzyme A -> H+ + CoA + Adipic Acid  (peroxisome)
   Genes: Acot8

586. Transport into cytosol (diffusion) (ADPACTD)
   Adipic Acid [peroxisome] <-> Adipic Acid [cytoplasm]

587. Activation of adipic acid for formation of adipoyl carnitine (ADPACDAc)
   ATP + CoA + Adipic Acid -> Diphosphate + AMP + Adipoyl Coenzyme A  (cytoplasm)

588. Fatty Acid Beta Oxidation (C6Dc->C4Dc), Peroxisomal (FAOXC6DCC4DCx)
   NAD+ + Oxygen + H2O + CoA + Adipoyl Coenzyme A -> H+ + NADH + Hydrogen Peroxide + Acetyl Coenzyme A + Succinyl Coenzyme A  (peroxisome)
   Genes: Acox1 and Ehhadh and Hsd17b4 and Acaa1b

589. Thioesterification of succinyl coa for release into cytosol (SUCCOAPET), EC 3.1.2.3
   H2O + Succinyl Coenzyme A -> H+ + CoA + Succinate  (peroxisome)
   Genes: Acot4 or Acot8

590. Acyl Coenzyme A Oxidase (HMR_3326)
   Oxygen + 17Z-Hexacosenoyl Coenzyme A -> Hydrogen Peroxide + Trans,Cis-2,17-Hexacosadienoyl Coenzyme A  (peroxisome)
   Genes: Acox3 or Acox1

591. Enoyl Coenzyme A Hydratase (HMR_3327)
   H2O + Trans,Cis-2,17-Hexacosadienoyl Coenzyme A -> 3(S)-Hydroxy-Hexacosenoyl Coenzyme A  (peroxisome)
   Genes: Ehhadh

592. 3-Hydroxyacyl Coenzyme A Dehydrogenase (HMR_3328)
   NAD+ + 3(S)-Hydroxy-Hexacosenoyl Coenzyme A -> H+ + NADH + 3-Oxo-Hexacosenoyl Coenzyme A  (peroxisome)
   Genes: Ehhadh or Hsd17b4

593. Acetyl Coenzyme A C-Acyltransferase (HMR_3329)
   CoA + 3-Oxo-Hexacosenoyl Coenzyme A -> Acetyl Coenzyme A + Cis-15-Tetracosenoyl Coenzyme A  (peroxisome)
   Genes: Acaa1b or Myo5b

594. Beta oxidation of long chain fatty acid (FAOXC241181x)
   3 NAD+ + 3 Oxygen + 3 H2O + 3 CoA + Cis-15-Tetracosenoyl Coenzyme A -> 3 H+ + 3 NADH + 3 Hydrogen Peroxide + 3 Acetyl Coenzyme A + Octadecenoyl Coenzyme A (N-C18:1 Coenzyme A)  (peroxisome)
   Genes: (Hsd17b4 and Acaa1b and Acox1) or (Acox1 and Acaa1b and Ehhadh) or (Acox1 and Hsd17b4 and Acaa1b) or (Acaa1b and Acox1 and Ehhadh)

595. Acyl Coenzyme A Oxidase (HMR_3330)
   Oxygen + Cis-15-Tetracosenoyl Coenzyme A -> Hydrogen Peroxide + Trans,Cis-2,15-Tetracosadienoyl Coenzyme A  (peroxisome)
   Genes: Acox3 or Acox1

596. Enoyl Coenzyme A Hydratase (HMR_3331)
   H2O + Trans,Cis-2,15-Tetracosadienoyl Coenzyme A -> 3(S)-Hydroxy-Cis-15-Tetracosaenoyl Coenzyme A  (peroxisome)
   Genes: Ehhadh

597. 3-Hydroxyacyl Coenzyme A Dehydrogenase (HMR_3332)
   NAD+ + 3(S)-Hydroxy-Cis-15-Tetracosaenoyl Coenzyme A -> H+ + NADH + 3-Oxo-Cis-15-Tetracosaenoyl Coenzyme A  (peroxisome)
   Genes: Ehhadh or Hsd17b4

598. Acetyl Coenzyme A C-Acyltransferase (HMR_3333)
   CoA + 3-Oxo-Cis-15-Tetracosaenoyl Coenzyme A -> Acetyl Coenzyme A + Docosenoyl Coenzyme A  (peroxisome)
   Genes: Acaa1b or Myo5b

599. Acyl Coenzyme A Oxidase (HMR_3334)
   Oxygen + Docosenoyl Coenzyme A -> Hydrogen Peroxide + Trans,Cis-2,13-Docosadienoyl Coenzyme A  (peroxisome)
   Genes: Acox3 or Acox1

600. Enoyl Coenzyme A Hydratase (HMR_3335)
   H2O + Trans,Cis-2,13-Docosadienoyl Coenzyme A -> 3(S)-Hydroxy-13Cis-Docosenoyl Coenzyme A  (peroxisome)
   Genes: Ehhadh

601. 3-Hydroxyacyl Coenzyme A Dehydrogenase (HMR_3336)
   NAD+ + 3(S)-Hydroxy-13Cis-Docosenoyl Coenzyme A -> H+ + NADH + 3-Oxo-13Cis-Docosenoyl Coenzyme A  (peroxisome)
   Genes: Ehhadh or Hsd17b4

602. Acetyl Coenzyme A C-Acyltransferase (HMR_3337)
   CoA + 3-Oxo-13Cis-Docosenoyl Coenzyme A -> Acetyl Coenzyme A + 11Z-Eicosenoyl Coenzyme A  (peroxisome)
   Genes: Acaa1b or Myo5b

603. Acyl Coenzyme A Oxidase (HMR_3338)
   Oxygen + 11Z-Eicosenoyl Coenzyme A -> Hydrogen Peroxide + Trans,Cis-2,11-Eicosadienoyl Coenzyme A  (peroxisome)
   Genes: Acox3 or Acox1

604. Enoyl Coenzyme A Hydratase (HMR_3339)
   H2O + Trans,Cis-2,11-Eicosadienoyl Coenzyme A -> 3(S)-Hydroxy-11-Cis-Eicosenoyl Coenzyme A  (peroxisome)
   Genes: Ehhadh

605. 3-Hydroxyacyl Coenzyme A Dehydrogenase (HMR_3340)
   NAD+ + 3(S)-Hydroxy-11-Cis-Eicosenoyl Coenzyme A -> H+ + NADH + 3-Oxo-11-Cis-Eicosenoyl Coenzyme A  (peroxisome)
   Genes: Ehhadh or Hsd17b4

606. Acetyl Coenzyme A C-Acyltransferase (HMR_3341)
   CoA + 3-Oxo-11-Cis-Eicosenoyl Coenzyme A -> Acetyl Coenzyme A + Octadecenoyl Coenzyme A (N-C18:1 Coenzyme A)  (peroxisome)
   Genes: Acaa1b or Myo5b

607. RE3113 (RE3113C)
   3(S)-Hydroxy-All-Cis-8,11,14,17-Eicosatetraenoyl Coenzyme A <-> H2O + Eicosa-2E,8Z,11Z,14Z,17Z-Pentaenoyl Coenzyme A  (cytoplasm)

608. RE3106 (RE3106C)
   H+ + Eicosa-2E,8Z,11Z,14Z,17Z-Pentaenoyl Coenzyme A + NADPH <-> NADP+ + (8Z,11Z,14Z,17Z)-Eicosatetraenoyl Coenzyme A  (cytoplasm)

609. RE3170 (RE3170C)
   H+ + Malonyl Coenzyme A + (8Z,11Z,14Z,17Z)-Eicosatetraenoyl Coenzyme A -> CoA + CO2 + 3-Oxo-Docosa-10,13,16,19-All-Cis-Tetraenoyl Coenzyme A  (cytoplasm)
   Genes: Elovl4 or Elovl6 or Elovl5 or Elovl2

610. RE3171 (RE3171C)
   H+ + NADPH + 3-Oxo-Docosa-10,13,16,19-All-Cis-Tetraenoyl Coenzyme A <-> NADP+ + 3(S)-Hydroxy-Docosa-10,13,16,19-All-Cis-Tetraenoyl Coenzyme A  (cytoplasm)

611. RE3172 (RE3172C)
   3(S)-Hydroxy-Docosa-10,13,16,19-All-Cis-Tetraenoyl Coenzyme A <-> H2O + Trans,Cis,Cis,Cis,Cis-2,10,13,16,19-Docosapentaenoyl Coenzyme A  (cytoplasm)

612. RE3169 (RE3169C)
   H+ + NADPH + Trans,Cis,Cis,Cis,Cis-2,10,13,16,19-Docosapentaenoyl Coenzyme A <-> 10Z,13Z,16Z,19Z-Docosatetraenoyl Coenzyme A + NADP+  (cytoplasm)

613. RE3174 (RE3174C)
   H+ + 10Z,13Z,16Z,19Z-Docosatetraenoyl Coenzyme A + Malonyl Coenzyme A -> CoA + CO2 + 3-Oxo-Tetracosa-12,15,18,21-All-Cis-Tetraenoyl Coenzyme A  (cytoplasm)
   Genes: Elovl4 or Elovl6 or Elovl5 or Elovl2

614. Palmitoyl Coenzyme A Hydrolase (HMR_0390)
   H2O + 10Z,13Z,16Z,19Z-Docosatetraenoyl Coenzyme A -> H+ + CoA + 10Z,13Z,16Z,19Z-Docosatetraenoic Acid  (cytoplasm)
   Genes: Acot7 or Acot2 or Baat or Acot4 or Acot3 or Acot6

615. Palmitoyl Coenzyme A Hydrolase (HMR_0358)
   H2O + (8Z,11Z,14Z,17Z)-Eicosatetraenoyl Coenzyme A -> H+ + CoA + Omega-3-Arachidonic Acid  (cytoplasm)
   Genes: Acot7 or Acot2 or Baat or Acot4 or Acot3 or Acot6

616. Fatty-acid--CoA ligase (FACOAL2042)
   ATP + CoA + Omega-3-Arachidonic Acid -> Diphosphate + AMP + (8Z,11Z,14Z,17Z)-Eicosatetraenoyl Coenzyme A  (cytoplasm)
   Genes: Acsl1

617. RE3120 (RE3120C)
   H+ + Malonyl Coenzyme A + Eicosa-5,8,11,14,17-All-Cis-Pentaenoyl Coenzyme A -> CoA + CO2 + 3-Oxo-Docosa-7,10,13,16,19-All-Cis-Pentaenoyl Coenzyme A  (cytoplasm)
   Genes: Elovl4 or Elovl6 or Elovl5 or Elovl2

618. RE3121 (RE3121C)
   H+ + NADPH + 3-Oxo-Docosa-7,10,13,16,19-All-Cis-Pentaenoyl Coenzyme A <-> NADP+ + 3(S)-Hydroxy-Docosa-7,10,13,16,19-All-Cis-Pentaenoyl Coenzyme A  (cytoplasm)

619. RE3122 (RE3122C)
   3(S)-Hydroxy-Docosa-7,10,13,16,19-All-Cis-Pentaenoyl Coenzyme A <-> H2O + 2-Trans-7,10,13,16,19-All-Cis-Docosahexaenoyl Coenzyme A  (cytoplasm)

620. RE3119 (RE3119C)
   H+ + NADPH + 2-Trans-7,10,13,16,19-All-Cis-Docosahexaenoyl Coenzyme A <-> NADP+ + Docosa-7,10,13,16,19-All-Cis-Pentaenoyl Coenzyme A  (cytoplasm)

621. Palmitoyl Coenzyme A Hydrolase (HMR_0366)
   H2O + Docosa-7,10,13,16,19-All-Cis-Pentaenoyl Coenzyme A -> H+ + CoA + Docosapentaenoic Acid  (cytoplasm)
   Genes: Acot7 or Acot2 or Baat or Acot4 or Acot3 or Acot6

622. Fatty-acid--CoA ligase (FACOAL2252)
   ATP + CoA + Docosapentaenoic Acid -> Diphosphate + AMP + Docosa-7,10,13,16,19-All-Cis-Pentaenoyl Coenzyme A  (cytoplasm)
   Genes: Acsl1

623. Phytanoyl-CoA dioxygenase, peroxisomal (PHYHx), EC 1.14.11.18
   Oxygen + 2-Oxoglutarate + Phytanoyl Coenzyme A -> CO2 + 2-Hydroxyphytanoyl Coenzyme A + Succinate  (peroxisome)
   Genes: Phyh

624. 2-Hydroxyphytanoyl Coenzyme A Lyase (HPCLx_1)
   2-Hydroxyphytanoyl Coenzyme A -> Formyl Coenzyme A + Pristanal  (peroxisome)
   Genes: Hacl1

625. Long-Chain-Aldehyde Dehydrogenase (RE3076X)
   NAD+ + H2O + Pristanal <-> 2 H+ + NADH + Pristanic Acid  (peroxisome)

626. Long-Chain-Fatty-Acid- Coenzyme A Ligase (RE3074X)
   CoA + ATP + Pristanic Acid -> Diphosphate + AMP + (2S)-Pristanoyl Coenzyme A  (peroxisome)
   Genes: Slc27a2 or Acsl4 or Acsl3 or Acsl1 or Acsl5 or Acsl6

627. Acyl Coenzyme A Oxidase (RE3086X)
   Oxygen + (2S)-Pristanoyl Coenzyme A -> Hydrogen Peroxide + Trans-2,3-Dehydropristanoyl Coenzyme A  (peroxisome)
   Genes: Acox3 or Acox2 or Acox1

628. Enoyl Coenzyme A Hydratase (RE3081X)
   H2O + Trans-2,3-Dehydropristanoyl Coenzyme A <-> 3(R)-Hydroxy-Pristanoyl Coenzyme A  (peroxisome)
   Genes: Ehhadh

629. 3-Hydroxyacyl Coenzyme A Dehydrogenase (RE3082X)
   NAD+ + 3(R)-Hydroxy-Pristanoyl Coenzyme A <-> H+ + NADH + 3-Oxopristanoyl Coenzyme A  (peroxisome)
   Genes: Hsd17b4 or Ehhadh

630. 4, 8, 12-Trimethyltridecanoyl Coenzyme A:Propanoyl Coenzyme A C2-4, 8, 12-Trimethyltridecanoyltransferase (HMR_3505)
   CoA + 3-Oxopristanoyl Coenzyme A -> 4,8,12-Trimethyl Tridecanoyl Coenzyme A + Propanoyl Coenzyme A  (peroxisome)
   Genes: Acaa1b or Myo5b

631. Fatty Acid Beta Oxidation (C13Br->C11Br), Peroxisomal (FAOXC13BRC11BRx)
   NAD+ + Oxygen + H2O + CoA + 4,8,12-Trimethyl Tridecanoyl Coenzyme A -> H+ + NADH + Hydrogen Peroxide + Acetyl Coenzyme A + 2,6,10-Trimethyl Undecanoyl Coenzyme A  (peroxisome)
   Genes: Acox3 and Ehhadh and Hsd17b4 and Acaa1b

632. Fatty Acid Beta Oxidation (C11Br->C9Br), Peroxisomal (FAOXC11BRC9BRx)
   H+ + NAD+ + Oxygen + H2O + CoA + 2,6,10-Trimethyl Undecanoyl Coenzyme A -> NADH + Hydrogen Peroxide + 4,8 Dimethylnonanoyl Coenzyme A + Propanoyl Coenzyme A  (peroxisome)
   Genes: Acox3 and Ehhadh and Hsd17b4 and Acaa1b

633. Alpha-Methylacyl Coenzyme A Racemase (RE2759X)
   (2S)-Pristanoyl Coenzyme A <-> (2R)-Pristanoyl Coenzyme A  (peroxisome)
   Genes: Amacr

634. Alpha-Methylacyl Coenzyme A Racemase (HMR_3491)
   (2R)-Pristanoyl Coenzyme A <-> Pristanoyl Coenzyme A  (peroxisome)
   Genes: Amacr

635. Peroxisomal acyl-CoA thioesterase (PTE3x)
   H2O + Pristanoyl Coenzyme A -> H+ + CoA + Pristanic Acid  (peroxisome)
   Genes: Acot2

636. RE3079X
   CoA + ATP + Pristanic Acid -> Diphosphate + AMP + (2R)-Pristanoyl Coenzyme A  (peroxisome)
   Genes: Slc27a2

637. Fatty acid activation(C15)x (FAOXC15ATPx)
   CoA + ATP + Pristanic Acid -> Diphosphate + AMP + Pristanoyl Coenzyme A  (peroxisome)
   Genes: Slc27a2

638. Fatty Acid Beta Oxidation (C15Br->C13Br), Peroxisomal (FAOXC15BRC13BRx)
   NAD+ + Oxygen + H2O + CoA + Pristanoyl Coenzyme A -> H+ + NADH + Hydrogen Peroxide + 4,8,12-Trimethyl Tridecanoyl Coenzyme A + Propanoyl Coenzyme A  (peroxisome)
   Genes: Acox3 and Ehhadh and Hsd17b4 and Acaa1b

639. Peroxisomal lumped long chain fatty acid oxidation (PEROXx)
   3 NAD+ + 2 Oxygen + 3 H2O + 3 CoA + Pristanoyl Coenzyme A -> 3 H+ + 3 NADH + 2 Hydrogen Peroxide + Acetyl Coenzyme A + 4,8 Dimethylnonanoyl Coenzyme A + 2 Propanoyl Coenzyme A  (peroxisome)
   Genes: Hsd17b4 and Acox3 and Acaa1b and Ehhadh

640. Fatty acid alpha oxidation(2-Hydroxyphytanoyl-CoA)(nad)x (FAOXC15NADx)
   NAD+ + H2O + 2-Hydroxyphytanoyl Coenzyme A -> 2 H+ + NADH + Pristanic Acid + Formyl Coenzyme A  (peroxisome)
   Genes: Hacl1 and Aldh3a2

641. Fatty acid alpha oxidation(2-Hydroxyphytanoyl-CoA)(nadp)x (FAOXC15NADPx)
   H2O + NADP+ + 2-Hydroxyphytanoyl Coenzyme A -> 2 H+ + NADPH + Pristanic Acid + Formyl Coenzyme A  (peroxisome)
   Genes: Hacl1 and Aldh3a2

642. RE3103 (RE3103C)
   H+ + Gamma-Linolenoyl Coenzyme A + Malonyl Coenzyme A -> CoA + CO2 + 3-Oxo-Dihomo-Gama-Linolenoyl Coenzyme A  (cytoplasm)
   Genes: Elovl4 or Elovl6 or Elovl5 or Elovl2

643. Electron transfer flavoprotein-ubiquinone oxidoreductase (ETFQO)
   Ubiquinone-10 + Electron Transfer Flavoprotein Reduced -> Ubiquinol-10 + Electron Transfer Flavoprotein Oxidized  (mitochondrion)
   Genes: Etfdh

644. Electron transfer flavoprotein (ETF)
   FADH2 + Electron Transfer Flavoprotein Oxidized -> FAD + Electron Transfer Flavoprotein Reduced  (mitochondrion)
   Genes: Etfb and Etfa

645. Fatty-acid--CoA ligase (FACOAL150)
   ATP + CoA + Pentadecanoic Acid -> Diphosphate + AMP + Pentadecanoyl Coenzyme A  (cytoplasm)
   Genes: Acsl4 or Acsl1 or Acsl3

646. Palmitoyl Coenzyme A Hydrolase (HMR_0214)
   H2O + Pentadecanoyl Coenzyme A -> H+ + CoA + Pentadecanoic Acid  (cytoplasm)
   Genes: Acot7 or Acot2 or Baat or Acot4 or Acot3 or Acot6

647. RE3161 (RE3161C)
   H+ + Malonyl Coenzyme A + Linoleic Coenzyme A -> CoA + CO2 + 3-Oxoeicosa-Cis,Cis-11,14-Dienoyl Coenzyme A  (cytoplasm)
   Genes: Elovl4 or Elovl6 or Elovl5 or Elovl2

648. RE3162 (RE3162C)
   H+ + NADPH + 3-Oxoeicosa-Cis,Cis-11,14-Dienoyl Coenzyme A <-> NADP+ + (3S)-Hydroxy-Eicosa-Cis,Cis-11,14-Dienoyl Coenzyme A  (cytoplasm)

649. RE3163 (RE3163C)
   (3S)-Hydroxy-Eicosa-Cis,Cis-11,14-Dienoyl Coenzyme A <-> H2O + Trans,Cis,Cis-2,11,14-Eicosatrienoyl Coenzyme A  (cytoplasm)

650. RE3164 (RE3164C)
   H+ + NADPH + Trans,Cis,Cis-2,11,14-Eicosatrienoyl Coenzyme A <-> NADP+ + (11Z,14Z)-Icosadienoyl Coenzyme A  (cytoplasm)

651. Palmitoyl Coenzyme A Hydrolase (HMR_0430)
   H2O + (11Z,14Z)-Icosadienoyl Coenzyme A -> H+ + CoA + 11Z,14Z-Eicosadienoic Acid  (cytoplasm)
   Genes: Acot7 or Acot2 or Baat or Acot4 or Acot3 or Acot6

652. Gamma-Linolenic acid:CoA ligase (AMP-forming) (FACOAL1831)
   ATP + CoA + Gamma-Linolenate -> Diphosphate + AMP + Gamma-Linolenoyl Coenzyme A  (cytoplasm)
   Genes: Acsl1 or Acsl4 or Acsl3 or Acsbg2 or Acsl6 or Acsl5

653. Gamma-Linolenoyl-CoA hydrolase (18:3(6Z,9Z,12Z)) (FACOAE1836Z9Z12Z), EC 3.1.2.2
   H2O + Gamma-Linolenoyl Coenzyme A -> H+ + CoA + Gamma-Linolenate  (cytoplasm)
   Genes: Acot7 or Acot2 or Baat or Acot4 or Acot3 or Acot6

654. Fatty-acid--CoA ligase (FACOAL170)
   ATP + CoA + Margaric Acid -> Diphosphate + AMP + Heptadecanoyl Coenzyme A  (cytoplasm)
   Genes: Acsl4 or Acsl1 or Acsl3

655. Palmitoyl Coenzyme A Hydrolase (HMR_0238)
   H2O + Heptadecanoyl Coenzyme A -> H+ + CoA + Margaric Acid  (cytoplasm)
   Genes: Acot7 or Acot2 or Baat or Acot4 or Acot3 or Acot6

656. Linoleic acid:CoA ligase (AMP-forming) (FACOAL1821), EC 6.2.1.3
   ATP + CoA + Linoleate -> Diphosphate + AMP + Linoleic Coenzyme A  (cytoplasm)
   Genes: Acsl1 or Acsl4 or Acsbg2 or Acsl3

657. Linoleoyl-CoA hydrolase (18:2(9Z,12Z)) (FACOAE1829Z12Z), EC 3.1.2.2
   H2O + Linoleic Coenzyme A -> H+ + CoA + Linoleate  (cytoplasm)
   Genes: Acot7 or Acot2 or Baat or Acot4 or Acot3 or Acot6

658. Fatty-acid--CoA ligase (FACOAL244_1)
   ATP + CoA + 9Z,12Z,15Z,18Z-Tetracosatetraenoic Acid -> Diphosphate + AMP + (9Z,12Z,15Z,18Z)-Tetracosatetraenoyl Coenzyme A  (cytoplasm)
   Genes: Acsl1

659. Palmitoyl Coenzyme A Hydrolase (HMR_0418)
   H2O + (9Z,12Z,15Z,18Z)-Tetracosatetraenoyl Coenzyme A -> H+ + CoA + 9Z,12Z,15Z,18Z-Tetracosatetraenoic Acid  (cytoplasm)
   Genes: Acot7 or Acot2 or Baat or Acot4 or Acot3 or Acot6

660. RE3151 (RE3151C)
   H+ + Malonyl Coenzyme A + Arachidonoyl Coenzyme A -> CoA + CO2 + 3-Oxo-Docosa-7,10,13,16-All-Cis-Tetraenoyl Coenzyme A  (cytoplasm)
   Genes: Elovl4 or Elovl6 or Elovl5 or Elovl2

661. RE3152 (RE3152C)
   H+ + NADPH + 3-Oxo-Docosa-7,10,13,16-All-Cis-Tetraenoyl Coenzyme A <-> NADP+ + 3(S)-Hydroxy-Docosa-7,10,13,16-All-Cis-Tetraenoyl Coenzyme A  (cytoplasm)

662. RE3153 (RE3153C)
   3(S)-Hydroxy-Docosa-7,10,13,16-All-Cis-Tetraenoyl Coenzyme A <-> H2O + 2E,7Z,10Z,13Z,16Z-Docosapentaenoyl Coenzyme A  (cytoplasm)

663. Fatty-acid--CoA ligase (FACOAL204), EC 6.2.1.15
   ATP + CoA + Arachidonate -> Diphosphate + AMP + Arachidonoyl Coenzyme A  (cytoplasm)
   Genes: Acsl3 or Acsl1 or Acsl4 or Acsbg2

664. Palmitoyl Coenzyme A Hydrolase (HMR_0410)
   H2O + Arachidonoyl Coenzyme A -> H+ + CoA + Arachidonate  (cytoplasm)
   Genes: Acot7 or Acot2 or Baat or Acot4 or Acot3 or Acot6

665. RE3110 (RE3110C)
   H+ + Malonyl Coenzyme A + Stearidonoyl Coenzyme A -> CoA + CO2 + 3-Keto-Eicosa-8,11,14,17-All-Cis-Tetraenoyl Coenzyme A  (cytoplasm)
   Genes: Elovl4 or Elovl6 or Elovl5 or Elovl2

666. RE3112 (RE3112C)
   H+ + NADPH + 3-Keto-Eicosa-8,11,14,17-All-Cis-Tetraenoyl Coenzyme A <-> 3(S)-Hydroxy-All-Cis-8,11,14,17-Eicosatetraenoyl Coenzyme A + NADP+  (cytoplasm)

667. Fatty acid  CoA ligase  hexadecanoate (FACOAL160), EC 6.2.1.3
   ATP + CoA + Hexadecanoate (N-C16:0) -> Diphosphate + AMP + Palmitoyl Coenzyme A (N-C16:0 Coenzyme A)  (cytoplasm)
   Genes: Acsl3 or Acsl5 or Acsl1 or Acsl4 or Acsbg2

668. Fatty-acid-CoA thioesterase (hexadecanoate) (FACOAE160), EC 3.1.2.2, 3.1.2.22
   H2O + Palmitoyl Coenzyme A (N-C16:0 Coenzyme A) -> H+ + CoA + Hexadecanoate (N-C16:0)  (cytoplasm)

669. Long-Chain-Fatty-Acid---Coa Ligase (r1254)
   8 H+ + ATP + CoA + Stearidonic Acid C18:4, N-3 -> Diphosphate + AMP + Stearoyl Coenzyme A (N-C18:0 Coenzyme A)  (cytoplasm)
   Genes: Acsl4 or Acsl3 or Acsbg2 or Slc27a2 or Acsl1 or Acsl6 or Acsl5

670. EC:6.2.1.3 (r1252)
   ATP + CoA + Hexadecenoate (N-C16:1) -> Diphosphate + AMP + Trans-Hexadec-2-Enoyl Coenzyme A  (cytoplasm)
   Genes: Acsl4 or Acsl3 or Acsbg2 or Slc27a2 or Acsl1 or Acsl6 or Acsl5

671. Fatty-acid-CoA thioesterase (hexadecenoate) (FACOAE161)
   H2O + Palmitoleyl Coenzyme A -> H+ + CoA + Hexadecenoate (N-C16:1)  (cytoplasm)
   Genes: Acot7 or Acot2 or Baat or Acot4 or Acot3 or Acot6

672. Fatty acid  CoA ligase  hexadecenoate (FACOAL161)
   ATP + CoA + Hexadecenoate (N-C16:1) -> Diphosphate + AMP + Palmitoleyl Coenzyme A  (cytoplasm)
   Genes: Acsl1 or Acsbg2

673. Fatty-acid--CoA ligase (FACOAL245_2)
   ATP + CoA + 9Z,12Z,15Z,18Z,21Z-Tetracosapentaenoic Acid -> Diphosphate + AMP + (9Z,12Z,15Z,18Z,21Z)-Tetracosapentaenoyl Coenzyme A  (cytoplasm)
   Genes: Acsl1

674. Palmitoyl Coenzyme A Hydrolase (HMR_0370)
   H2O + (9Z,12Z,15Z,18Z,21Z)-Tetracosapentaenoyl Coenzyme A -> H+ + CoA + 9Z,12Z,15Z,18Z,21Z-Tetracosapentaenoic Acid  (cytoplasm)
   Genes: Acot7 or Acot2 or Baat or Acot4 or Acot3 or Acot6

675. Fatty-acid--CoA ligase (FACOAL226)
   ATP + CoA + Cervonic Acid, C22:6 N-3 -> Diphosphate + AMP + Cervonyl Coenzyme A  (cytoplasm)
   Genes: Acsl1

676. Palmitoyl Coenzyme A Hydrolase (HMR_0378)
   H2O + Cervonyl Coenzyme A -> H+ + CoA + Cervonic Acid, C22:6 N-3  (cytoplasm)
   Genes: Acot7 or Acot2 or Baat or Acot4 or Acot3 or Acot6

677. Palmitoyl Coenzyme A Hydrolase (HMR_0354)
   H2O + Stearidonoyl Coenzyme A -> H+ + CoA + Stearidonic Acid C18:4, N-3  (cytoplasm)
   Genes: Acot7 or Acot2 or Baat or Acot4 or Acot3 or Acot6

678. Fatty-acid--CoA ligase (FACOAL184)
   ATP + CoA + Stearidonic Acid C18:4, N-3 -> Diphosphate + AMP + Stearidonoyl Coenzyme A  (cytoplasm)
   Genes: Acsl1

679. Acetyl-CoA carboxylase (ACCOAC), EC 6.4.1.2
   ATP + Acetyl Coenzyme A + Bicarbonate -> H+ + ADP + Orthophosphate + Malonyl Coenzyme A  (cytoplasm)
   Genes: Acaca or (Acaca and Acacb) or (Acacb and Acaca)

680. Malonyl-CoA Decarboxylase cytoplasmic (MCD), EC 4.1.1.9
   H+ + Malonyl Coenzyme A -> CO2 + Acetyl Coenzyme A  (cytoplasm)
   Genes: Mlycd

681. Palmitoyl Coenzyme A Hydrolase (HMR_0276)
   H2O + (6Z,9Z)-Octadecadienoyl Coenzyme A -> H+ + CoA + Linoelaidic Acid (All Trans C18:2)  (cytoplasm)
   Genes: Acot7 or Acot2 or Baat or Acot4 or Acot3 or Acot6

682. Fatty-acid--CoA ligase (FACOAL1822)
   ATP + CoA + Linoelaidic Acid (All Trans C18:2) -> Diphosphate + AMP + (6Z,9Z)-Octadecadienoyl Coenzyme A  (cytoplasm)
   Genes: Acsl1

683. Fatty-acid--CoA ligase (FACOAL2251)
   ATP + CoA + (4Z,7Z,10Z,13Z,16Z)-Docosa-4,7,10,13,16-Pentaenoic Acid -> Diphosphate + AMP + (4Z,7Z,10Z,13Z,16Z)-Docosapentaenoyl Coenzyme A  (cytoplasm)
   Genes: Acsl1

684. Palmitoyl Coenzyme A Hydrolase (HMR_0426)
   H2O + (4Z,7Z,10Z,13Z,16Z)-Docosapentaenoyl Coenzyme A -> H+ + CoA + (4Z,7Z,10Z,13Z,16Z)-Docosa-4,7,10,13,16-Pentaenoic Acid  (cytoplasm)
   Genes: Acot7 or Acot2 or Baat or Acot4 or Acot3 or Acot6

685. Palmitoyl Coenzyme A Hydrolase (HMR_0414)
   H2O + Adrenoyl Coenzyme A -> H+ + CoA + Adrenic Acid  (cytoplasm)
   Genes: Acot7 or Acot2 or Baat or Acot4 or Acot3 or Acot6

686. Fatty-acid--CoA ligase (FACOAL224)
   ATP + CoA + Adrenic Acid -> Diphosphate + AMP + Adrenoyl Coenzyme A  (cytoplasm)
   Genes: Acsl1

687. Peroxisomal acyl-CoA thioesterase (PTE4x)
   H2O + Phytanoyl Coenzyme A -> H+ + CoA + Phytanate  (peroxisome)
   Genes: Acot2

688. Phyt fatty acid activation (FAOXC16Brx), EC 6.2.1.24
   CoA + ATP + Phytanate -> Phytanoyl Coenzyme A + Diphosphate + AMP  (peroxisome)
   Genes: Slc27a2

689. Fatty-acid--CoA ligase (FACOAL245_1)
   ATP + CoA + 6Z,9Z,12Z,15Z,18Z-Tetracosapentaenoic Acid -> Diphosphate + AMP + Tetracosa-6,9,12,15,18-All-Cis-Pentaenoyl Coenzyme A  (cytoplasm)
   Genes: Acsl1

690. Palmitoyl Coenzyme A Hydrolase (HMR_0422)
   H2O + Tetracosa-6,9,12,15,18-All-Cis-Pentaenoyl Coenzyme A -> H+ + CoA + 6Z,9Z,12Z,15Z,18Z-Tetracosapentaenoic Acid  (cytoplasm)
   Genes: Acot7 or Acot2 or Baat or Acot4 or Acot3 or Acot6

691. Palmitoyl Coenzyme A Hydrolase (HMR_0374)
   H2O + Tetracosa-6,9,12,15,18,21-All-Cis-Hexaenoyl Coenzyme A -> H+ + CoA + 6Z,9Z,12Z,15Z,18Z,21Z-Tetracosahexaenoic Acid  (cytoplasm)
   Genes: Acot7 or Acot2 or Baat or Acot4 or Acot3 or Acot6

692. Fatty-acid--CoA ligase (FACOAL246_1)
   ATP + CoA + 6Z,9Z,12Z,15Z,18Z,21Z-Tetracosahexaenoic Acid -> Diphosphate + AMP + Tetracosa-6,9,12,15,18,21-All-Cis-Hexaenoyl Coenzyme A  (cytoplasm)
   Genes: Acsl1

693. Palmitoyl Coenzyme A Hydrolase (ACChex)
   H2O + Hexacosanoyl Coenzyme A -> H+ + CoA + Cerotic Acid  (cytoplasm)
   Genes: Acot7 or Acot2 or Baat or Acot4 or Acot3 or Acot6

694. Fatty-acid--CoA ligase (n-C26:0) (FACOAL260)
   ATP + CoA + Cerotic Acid -> Diphosphate + AMP + Hexacosanoyl Coenzyme A  (cytoplasm)
   Genes: Acsl1

695. Palmitoyl Coenzyme A Hydrolase (HMR_0362)
   H2O + Eicosa-5,8,11,14,17-All-Cis-Pentaenoyl Coenzyme A -> H+ + CoA + Timnodonic Acid C20:5, N-3  (cytoplasm)
   Genes: Acot7 or Acot2 or Baat or Acot4 or Acot3 or Acot6

696. Fatty-acid--CoA ligase (FACOAL205)
   ATP + CoA + Timnodonic Acid C20:5, N-3 -> Diphosphate + AMP + Eicosa-5,8,11,14,17-All-Cis-Pentaenoyl Coenzyme A  (cytoplasm)
   Genes: Acsl1

Boundary reactions, cytoplasm, both ways: Octadecenoyl Coenzyme A.